Transport, periplasmatic in Escherichia coli 99 1805 (part 6 of 6)
Subsystem of AGORA2 Escherichia coli 99 1805, a genome-scale metabolic model of Escherichia coli 99 1805, version 2.01. It holds 1142 reactions.

- SCH 57871 [cytosol] -> SCH 57871 [periplasm]. beta-glucuronidase reaction product export SCH 57871, periplasmatic, no gene assigned.
- SCH 57871 [extracellular space] <-> SCH 57871 [periplasm]. SCH 57871 diffusion extracellular to periplasm, no gene assigned.
- selenite [extracellular space] <-> selenite [periplasm]. selenite diffusion extracellular to periplasm, no gene assigned.
- selenate [extracellular space] <-> selenate [periplasm]. selenate diffusion extracellular to periplasm, no gene assigned.
- D-serine [extracellular space] <-> D-serine [periplasm]. D-serine diffusion extracellular to periplasm, no gene assigned.
- proton [periplasm] + D-serine [periplasm] <-> proton [cytosol] + D-serine [cytosol]. d_Serine transport via proton symport, periplasmatic, no gene assigned.
- L-serine [extracellular space] <-> L-serine [periplasm]. L-serine diffusion extracellular to periplasm, no gene assigned.
- proton [periplasm] + L-serine [periplasm] -> proton [cytosol] + L-serine [cytosol]. Major Facilitator (Mfs) Tcdb:2.A.18.8.1, periplasmatic, no gene assigned.
- L-serine [periplasm] <-> L-serine [cytosol]. Major Facilitator (Mfs) Tcdb:2.A.1.44.1, periplasmatic, no gene assigned.
- Nw 1689 Acyl Glucuronide [extracellular space] <-> Nw 1689 Acyl Glucuronide [periplasm]. Nw 1689 Acyl Glucuronide diffusion extracellular to periplasm, no gene assigned.
- proton [periplasm] + Nw 1689 Acyl Glucuronide [periplasm] -> proton [cytosol] + Nw 1689 Acyl Glucuronide [cytosol]. Glucuronate transport in via proton symport Nw 1689 Acyl Glucuronide, periplasmatic, no gene assigned.
- Nw 1689 (N-Dealkylated Safinamide) [cytosol] -> Nw 1689 (N-Dealkylated Safinamide) [periplasm]. beta-glucuronidase reaction product export Nw 1689 (N-Dealkylated Safinamide), periplasmatic, no gene assigned.
- Nw 1689 (N-Dealkylated Safinamide) [extracellular space] <-> Nw 1689 (N-Dealkylated Safinamide) [periplasm]. Nw 1689 (N-Dealkylated Safinamide) diffusion extracellular to periplasm, no gene assigned.
- Sulfathiazole Glucuronide [extracellular space] <-> Sulfathiazole Glucuronide [periplasm]. Sulfathiazole Glucuronide diffusion extracellular to periplasm, no gene assigned.
- proton [periplasm] + Sulfathiazole Glucuronide [periplasm] -> proton [cytosol] + Sulfathiazole Glucuronide [cytosol]. Glucuronate transport in via proton symport Sulfathiazole Glucuronide, periplasmatic, no gene assigned.
- Sulfathiazole [cytosol] -> Sulfathiazole [periplasm]. beta-glucuronidase reaction product export Sulfathiazole, periplasmatic, no gene assigned.
- Sulfathiazole [extracellular space] <-> Sulfathiazole [periplasm]. Sulfathiazole diffusion extracellular to periplasm, no gene assigned.
- Siroheme [extracellular space] <-> Siroheme [periplasm]. Siroheme diffusion extracellular to periplasm, no gene assigned.
- ATP [cytosol] + Water [cytosol] + Siroheme [periplasm] -> ADP [cytosol] + proton [cytosol] + hydrogenphosphate [cytosol] + Siroheme [cytosol]. Siroheme transport via ABC system, periplasmatic, no gene assigned.
- simvastatin-acyl-glucuronide [extracellular space] <-> simvastatin-acyl-glucuronide [periplasm]. simvastatin-acyl-glucuronide diffusion extracellular to periplasm, no gene assigned.
- proton [periplasm] + simvastatin-acyl-glucuronide [periplasm] -> proton [cytosol] + simvastatin-acyl-glucuronide [cytosol]. Glucuronate transport in via proton symport simvastatin-acyl-glucuronide, periplasmatic, no gene assigned.
- 2-Sulfamoylacetylphenol Glucuronide [extracellular space] <-> 2-Sulfamoylacetylphenol Glucuronide [periplasm]. 2-Sulfamoylacetylphenol Glucuronide diffusion extracellular to periplasm, no gene assigned.
- proton [periplasm] + 2-Sulfamoylacetylphenol Glucuronide [periplasm] -> proton [cytosol] + 2-Sulfamoylacetylphenol Glucuronide [cytosol]. Glucuronate transport in via proton symport 2-Sulfamoylacetylphenol Glucuronide, periplasmatic, no gene assigned.
- 2-Sulfamoylacetylphenol [cytosol] -> 2-Sulfamoylacetylphenol [periplasm]. beta-glucuronidase reaction product export 2-Sulfamoylacetylphenol, periplasmatic, no gene assigned.
- 2-Sulfamoylacetylphenol [extracellular space] <-> 2-Sulfamoylacetylphenol [periplasm]. 2-Sulfamoylacetylphenol diffusion extracellular to periplasm, no gene assigned.
- simvastatin dihydroxy acid form [cytosol] -> simvastatin dihydroxy acid form [periplasm]. beta-glucuronidase reaction product export simvastatin dihydroxy acid form, periplasmatic, no gene assigned.
- simvastatin dihydroxy acid form [extracellular space] <-> simvastatin dihydroxy acid form [periplasm]. simvastatin dihydroxy acid form diffusion extracellular to periplasm, no gene assigned.
- SN38 glucuronide [extracellular space] <-> SN38 glucuronide [periplasm]. SN38 glucuronide diffusion extracellular to periplasm, no gene assigned.
- proton [periplasm] + SN38 glucuronide [periplasm] -> proton [cytosol] + SN38 glucuronide [cytosol]. Glucuronate transport in via proton symport SN38 glucuronide, periplasmatic, no gene assigned.
- SN-38 [cytosol] -> SN-38 [periplasm]. beta-glucuronidase reaction product export SN-38 (active metabolite of irinotecan), periplasmatic, no gene assigned.
- SN-38 [extracellular space] <-> SN-38 [periplasm]. SN-38 diffusion extracellular to periplasm, no gene assigned.
- sulfate [extracellular space] <-> sulfate [periplasm]. sulfate diffusion extracellular to periplasm, no gene assigned.
- proton [periplasm] + sulfate [periplasm] <-> proton [cytosol] + sulfate [cytosol]. sulfate transport in via proton symport, periplasmatic, no gene assigned.
- ATP [cytosol] + Water [cytosol] + sulfate [periplasm] -> ADP [cytosol] + proton [cytosol] + hydrogenphosphate [cytosol] + sulfate [cytosol]. sulfate transport via ABC system, periplasmatic (EC 3.6.3.25), no gene assigned.
- Spermidine [extracellular space] <-> Spermidine [periplasm]. Spermidine diffusion extracellular to periplasm, no gene assigned.
- ATP [cytosol] + Water [cytosol] + Spermidine [periplasm] -> ADP [cytosol] + proton [cytosol] + hydrogenphosphate [cytosol] + Spermidine [cytosol]. spermidine transport via ABC system, periplasmatic (EC 3.6.3.31), no gene assigned.
- Sulfinpyrazone Glucuronide [extracellular space] <-> Sulfinpyrazone Glucuronide [periplasm]. Sulfinpyrazone Glucuronide diffusion extracellular to periplasm, no gene assigned.
- proton [periplasm] + Sulfinpyrazone Glucuronide [periplasm] -> proton [cytosol] + Sulfinpyrazone Glucuronide [cytosol]. Glucuronate transport in via proton symport Sulfinpyrazone Glucuronide, periplasmatic, no gene assigned.
- Sulfinpyrazone Sulfone Glucuronide [extracellular space] <-> Sulfinpyrazone Sulfone Glucuronide [periplasm]. Sulfinpyrazone Sulfone Glucuronide diffusion extracellular to periplasm, no gene assigned.
- proton [periplasm] + Sulfinpyrazone Sulfone Glucuronide [periplasm] -> proton [cytosol] + Sulfinpyrazone Sulfone Glucuronide [cytosol]. Glucuronate transport in via proton symport Sulfinpyrazone Sulfone Glucuronide, periplasmatic, no gene assigned.
- Sulfinpyrazone Sulfone [cytosol] -> Sulfinpyrazone Sulfone [periplasm]. beta-glucuronidase reaction product export Sulfinpyrazone Sulfone, periplasmatic, no gene assigned.
- Sulfinpyrazone Sulfone [extracellular space] <-> Sulfinpyrazone Sulfone [periplasm]. Sulfinpyrazone Sulfone diffusion extracellular to periplasm, no gene assigned.
- Sulfinpyrazone [cytosol] -> Sulfinpyrazone [periplasm]. beta-glucuronidase reaction product export Sulfinpyrazone, periplasmatic, no gene assigned.
- Sulfinpyrazone [extracellular space] <-> Sulfinpyrazone [periplasm]. Sulfinpyrazone diffusion extracellular to periplasm, no gene assigned.
- Sitagliptin M3 (Ether Glucuronide Conjugate Of A Hydroxylated Derivative) [extracellular space] <-> Sitagliptin M3 (Ether Glucuronide Conjugate Of A Hydroxylated Derivative) [periplasm]. Sitagliptin M3 (Ether Glucuronide Conjugate Of A Hydroxylated Derivative) diffusion extracellular to periplasm, no gene assigned.
- proton [periplasm] + Sitagliptin M3 (Ether Glucuronide Conjugate Of A Hydroxylated Derivative) [periplasm] -> proton [cytosol] + Sitagliptin M3 (Ether Glucuronide Conjugate Of A Hydroxylated Derivative) [cytosol]. Glucuronate transport in via proton symport Sitagliptin M3 (Ether Glucuronide Conjugate Of A Hydroxylated Derivative), periplasm... <Preview truncated at 128 characters>, no gene assigned.
- Sitagliptin M4 (N-Carbomyl Glucuronide Conjugate) [extracellular space] <-> Sitagliptin M4 (N-Carbomyl Glucuronide Conjugate) [periplasm]. Sitagliptin M4 (N-Carbomyl Glucuronide Conjugate) diffusion extracellular to periplasm, no gene assigned.
- proton [periplasm] + Sitagliptin M4 (N-Carbomyl Glucuronide Conjugate) [periplasm] -> proton [cytosol] + Sitagliptin M4 (N-Carbomyl Glucuronide Conjugate) [cytosol]. Glucuronate transport in via proton symport Sitagliptin M4 (N-Carbomyl Glucuronide Conjugate), periplasmatic, no gene assigned.
- Sitagliptin [cytosol] -> Sitagliptin [periplasm]. beta-glucuronidase reaction product export Sitagliptin, periplasmatic, no gene assigned.
- Sitagliptin [extracellular space] <-> Sitagliptin [periplasm]. Sitagliptin diffusion extracellular to periplasm, no gene assigned.
- Stachyose [extracellular space] <-> Stachyose [periplasm]. Stachyose diffusion extracellular to periplasm, no gene assigned.
- ATP [cytosol] + Water [cytosol] + Stachyose [periplasm] -> ADP [cytosol] + proton [cytosol] + hydrogenphosphate [cytosol] + Stachyose [cytosol]. stachyose transport via ABC system (import), periplasmatic, no gene assigned.
- Sucrose [extracellular space] <-> Sucrose [periplasm]. Sucrose diffusion extracellular to periplasm, no gene assigned.
- Phosphoenolpyruvate [cytosol] + Sucrose [periplasm] -> Pyruvate [cytosol] + Sucrose 6-phosphate [cytosol]. sucrose transport via PEP:Pyr PTS, periplasmatic, no gene assigned.
- sulfoacetate [extracellular space] <-> sulfoacetate [periplasm]. sulfoacetate diffusion extracellular to periplasm, no gene assigned.
- ATP [cytosol] + Water [cytosol] + sulfoacetate [periplasm] -> ADP [cytosol] + proton [cytosol] + hydrogenphosphate [cytosol] + sulfoacetate [cytosol]. sulfoacetate transport via ABC system, periplasmatic, no gene assigned.
- S-4-Hydroxywarfarin Glucuronate [extracellular space] <-> S-4-Hydroxywarfarin Glucuronate [periplasm]. S-4-Hydroxywarfarin Glucuronate diffusion extracellular to periplasm, no gene assigned.
- S-4-Hydroxywarfarin Glucuronate [periplasm] + proton [periplasm] -> S-4-Hydroxywarfarin Glucuronate [cytosol] + proton [cytosol]. Glucuronate transport in via proton symport S-4-Hydroxywarfarin Glucuronate, periplasmatic, no gene assigned.
- S-4-Hydroxywarfarin [cytosol] -> S-4-Hydroxywarfarin [periplasm]. beta-glucuronidase reaction product export S-4-Hydroxywarfarin, periplasmatic, no gene assigned.
- S-4-Hydroxywarfarin [extracellular space] <-> S-4-Hydroxywarfarin [periplasm]. S-4-Hydroxywarfarin diffusion extracellular to periplasm, no gene assigned.
- S-6-Hydroxywarfarin Glucuronate [extracellular space] <-> S-6-Hydroxywarfarin Glucuronate [periplasm]. S-6-Hydroxywarfarin Glucuronate diffusion extracellular to periplasm, no gene assigned.
- S-6-Hydroxywarfarin Glucuronate [periplasm] + proton [periplasm] -> S-6-Hydroxywarfarin Glucuronate [cytosol] + proton [cytosol]. Glucuronate transport in via proton symport S-6-Hydroxywarfarin Glucuronate, periplasmatic, no gene assigned.
- S-6-Hydroxywarfarin [cytosol] -> S-6-Hydroxywarfarin [periplasm]. beta-glucuronidase reaction product export S-6-Hydroxywarfarin, periplasmatic, no gene assigned.
- S-6-Hydroxywarfarin [extracellular space] <-> S-6-Hydroxywarfarin [periplasm]. S-6-Hydroxywarfarin diffusion extracellular to periplasm, no gene assigned.
- D-Tagaturonate [extracellular space] <-> D-Tagaturonate [periplasm]. D-Tagaturonate diffusion extracellular to periplasm, no gene assigned.
- ATP [cytosol] + Water [cytosol] + D-Tagaturonate [periplasm] -> ADP [cytosol] + proton [cytosol] + hydrogenphosphate [cytosol] + D-Tagaturonate [cytosol]. D-Tagaturonate transport via ABC system, periplasmatic, no gene assigned.
- N-(2-Methyl-3-Chlorophenyl)-Anthranilic Acid [extracellular space] <-> N-(2-Methyl-3-Chlorophenyl)-Anthranilic Acid [periplasm]. N-(2-Methyl-3-Chlorophenyl)-Anthranilic Acid diffusion extracellular to periplasm, no gene assigned.
- proton [periplasm] + N-(2-Methyl-3-Chlorophenyl)-Anthranilic Acid [periplasm] -> proton [cytosol] + N-(2-Methyl-3-Chlorophenyl)-Anthranilic Acid [cytosol]. Glucuronate transport in via proton symport N-(2-Methyl-3-Chlorophenyl)-Anthranilic Acid, periplasmatic, no gene assigned.
- Taurine [extracellular space] <-> Taurine [periplasm]. Taurine diffusion extracellular to periplasm, no gene assigned.
- ATP [cytosol] + Water [cytosol] + Taurine [periplasm] -> ADP [cytosol] + proton [cytosol] + hydrogenphosphate [cytosol] + Taurine [cytosol]. taurine transport via ABC system, periplasmatic (EC 3.6.3.36), no gene assigned.
- taurocholate [extracellular space] <-> taurocholate [periplasm]. Taurocholate diffusion extracellular to periplasm, no gene assigned.
- taurochenodeoxycholate [extracellular space] <-> taurochenodeoxycholate [periplasm]. taurochenodeoxycholate diffusion extracellular to periplasm, no gene assigned.
- Taurodeoxycholic acid [extracellular space] <-> Taurodeoxycholic acid [periplasm]. Taurodeoxycholic acid diffusion extracellular to periplasm, no gene assigned.
- Troglitazone Glucuronide [extracellular space] <-> Troglitazone Glucuronide [periplasm]. Troglitazone Glucuronide diffusion extracellular to periplasm, no gene assigned.
- proton [periplasm] + Troglitazone Glucuronide [periplasm] -> proton [cytosol] + Troglitazone Glucuronide [cytosol]. Glucuronate transport in via proton symport Troglitazone Glucuronide, periplasmatic, no gene assigned.
- Troglitazone [cytosol] -> Troglitazone [periplasm]. beta-glucuronidase reaction product export Troglitazone, periplasmatic, no gene assigned.
- Troglitazone [extracellular space] <-> Troglitazone [periplasm]. Troglitazone diffusion extracellular to periplasm, no gene assigned.
- 5,6,7,8-Tetrahydrofolate [cytosol] -> 5,6,7,8-Tetrahydrofolate [periplasm]. Tetrahydrofolate secretion, periplasmatic, no gene assigned.
- 5,6,7,8-Tetrahydrofolate [extracellular space] <-> 5,6,7,8-Tetrahydrofolate [periplasm]. 5,6,7,8-Tetrahydrofolate diffusion extracellular to periplasm, no gene assigned.
- Thiamin [extracellular space] <-> Thiamin [periplasm]. Thiamin diffusion extracellular to periplasm, no gene assigned.
- ATP [cytosol] + Water [cytosol] + Thiamin [periplasm] -> ADP [cytosol] + proton [cytosol] + hydrogenphosphate [cytosol] + Thiamin [cytosol]. thiamine transport via ABC system, periplasmatic, no gene assigned.
- Thiamin [cytosol] -> Thiamin [periplasm]. Thiamine export via diffusion, periplasmatic, no gene assigned.
- L-threonine [extracellular space] <-> L-threonine [periplasm]. L-threonine diffusion extracellular to periplasm, no gene assigned.
- proton [periplasm] + L-threonine [periplasm] <-> proton [cytosol] + L-threonine [cytosol]. L-threonine reversible transport via proton symport, periplasmatic, no gene assigned.
- thiomethyl-sulphoxide-conjugate-acetaminophen [cytosol] -> thiomethyl-sulphoxide-conjugate-acetaminophen [periplasm]. beta-glucuronidase reaction product export thiomethyl-sulphoxide-conjugate-acetaminophen, periplasmatic, no gene assigned.
- thiomethyl-sulphoxide-conjugate-acetaminophen [extracellular space] <-> thiomethyl-sulphoxide-conjugate-acetaminophen [periplasm]. thiomethyl-sulphoxide-conjugate-acetaminophen diffusion extracellular to periplasm, no gene assigned.
- Thymidine [extracellular space] <-> Thymidine [periplasm]. Thymidine diffusion extracellular to periplasm, no gene assigned.
- proton [periplasm] + Thymidine [periplasm] <-> proton [cytosol] + Thymidine [cytosol]. Thymidine Transport in via Proton Symport Reversible, periplasmatic, no gene assigned.
- Sodium [periplasm] + Thymidine [periplasm] -> Sodium [cytosol] + Thymidine [cytosol]. Thymidine Transport in via Sodium Symport, periplasmatic, no gene assigned.
- Tolfenamic Acid 1A [cytosol] -> Tolfenamic Acid 1A [periplasm]. beta-glucuronidase reaction product export Tolfenamic Acid 1A, periplasmatic, no gene assigned.
- Tolfenamic Acid 1A [extracellular space] <-> Tolfenamic Acid 1A [periplasm]. Tolfenamic Acid 1A diffusion extracellular to periplasm, no gene assigned.
- Tolfenamic Acid 1B [cytosol] -> Tolfenamic Acid 1B [periplasm]. beta-glucuronidase reaction product export Tolfenamic Acid 1B, periplasmatic, no gene assigned.
- Tolfenamic Acid 1B [extracellular space] <-> Tolfenamic Acid 1B [periplasm]. Tolfenamic Acid 1B diffusion extracellular to periplasm, no gene assigned.
- Tolfenamic Acid 1X [cytosol] -> Tolfenamic Acid 1X [periplasm]. beta-glucuronidase reaction product export Tolfenamic Acid 1X, periplasmatic, no gene assigned.
- Tolfenamic Acid 1X [extracellular space] <-> Tolfenamic Acid 1X [periplasm]. Tolfenamic Acid 1X diffusion extracellular to periplasm, no gene assigned.
- Tolfenamic Acid 2A [cytosol] -> Tolfenamic Acid 2A [periplasm]. beta-glucuronidase reaction product export Tolfenamic Acid 2A, periplasmatic, no gene assigned.
- Tolfenamic Acid 2A [extracellular space] <-> Tolfenamic Acid 2A [periplasm]. Tolfenamic Acid 2A diffusion extracellular to periplasm, no gene assigned.
- Tolfenamic Acid 2 [cytosol] -> Tolfenamic Acid 2 [periplasm]. beta-glucuronidase reaction product export Tolfenamic Acid 2, periplasmatic, no gene assigned.
- Tolfenamic Acid 2 [extracellular space] <-> Tolfenamic Acid 2 [periplasm]. Tolfenamic Acid 2 diffusion extracellular to periplasm, no gene assigned.
- Tolfenamic Acid 3 [cytosol] -> Tolfenamic Acid 3 [periplasm]. beta-glucuronidase reaction product export Tolfenamic Acid 3, periplasmatic, no gene assigned.
- Tolfenamic Acid 3 [extracellular space] <-> Tolfenamic Acid 3 [periplasm]. Tolfenamic Acid 3 diffusion extracellular to periplasm, no gene assigned.
- Tolfenamic Acid 4 [cytosol] -> Tolfenamic Acid 4 [periplasm]. beta-glucuronidase reaction product export Tolfenamic Acid 4, periplasmatic, no gene assigned.
- Tolfenamic Acid 4 [extracellular space] <-> Tolfenamic Acid 4 [periplasm]. Tolfenamic Acid 4 diffusion extracellular to periplasm, no gene assigned.
- N-(2-Hydroxymethyl-3-Chlorophenyl)-Anthranilic Acid [extracellular space] <-> N-(2-Hydroxymethyl-3-Chlorophenyl)-Anthranilic Acid [periplasm]. N-(2-Hydroxymethyl-3-Chlorophenyl)-Anthranilic Acid  diffusion extracellular to periplasm, no gene assigned.
- proton [periplasm] + N-(2-Hydroxymethyl-3-Chlorophenyl)-Anthranilic Acid [periplasm] -> proton [cytosol] + N-(2-Hydroxymethyl-3-Chlorophenyl)-Anthranilic Acid [cytosol]. Glucuronate transport in via proton symport N-(2-Hydroxymethyl-3-Chlorophenyl)-Anthranilic Acid, periplasmatic, no gene assigned.
- N-(2-Hydroxymethyl-3-Chloro-4-Hydroxyphenyl)-Anthranilic Acid [extracellular space] <-> N-(2-Hydroxymethyl-3-Chloro-4-Hydroxyphenyl)-Anthranilic Acid [periplasm]. N-(2-Hydroxymethyl-3-Chloro-4-Hydroxyphenyl)-Anthranilic Acid  diffusion extracellular to periplasm, no gene assigned.
- proton [periplasm] + N-(2-Hydroxymethyl-3-Chloro-4-Hydroxyphenyl)-Anthranilic Acid [periplasm] -> proton [cytosol] + N-(2-Hydroxymethyl-3-Chloro-4-Hydroxyphenyl)-Anthranilic Acid [cytosol]. Glucuronate transport in via proton symport N-(2-Hydroxymethyl-3-Chloro-4-Hydroxyphenyl)-Anthranilic Acid, periplasmatic, no gene assigned.
- N-(2-Formyl-3-Chlorophenyl) Anthranilic Acid [extracellular space] <-> N-(2-Formyl-3-Chlorophenyl) Anthranilic Acid [periplasm]. N-(2-Formyl-3-Chlorophenyl) Anthranilic Acid  diffusion extracellular to periplasm, no gene assigned.
- proton [periplasm] + N-(2-Formyl-3-Chlorophenyl) Anthranilic Acid [periplasm] -> proton [cytosol] + N-(2-Formyl-3-Chlorophenyl) Anthranilic Acid [cytosol]. Glucuronate transport in via proton symport N-(2-Formyl-3-Chlorophenyl) Anthranilic Acid, periplasmatic, no gene assigned.
- Tolfenamic Acid M4A [extracellular space] <-> Tolfenamic Acid M4A [periplasm]. Tolfenamic Acid M4A diffusion extracellular to periplasm, no gene assigned.
- proton [periplasm] + Tolfenamic Acid M4A [periplasm] -> proton [cytosol] + Tolfenamic Acid M4A [cytosol]. Glucuronate transport in via proton symport Tolfenamic Acid M4A, periplasmatic, no gene assigned.
- N-(2-Methyl-3- Chloro-4-Hydroxyphenyl)-Anthranilic Acid [extracellular space] <-> N-(2-Methyl-3- Chloro-4-Hydroxyphenyl)-Anthranilic Acid [periplasm]. N-(2-Methyl-3- Chloro-4-Hydroxyphenyl)-Anthranilic Acid  diffusion extracellular to periplasm, no gene assigned.
- proton [periplasm] + N-(2-Methyl-3- Chloro-4-Hydroxyphenyl)-Anthranilic Acid [periplasm] -> proton [cytosol] + N-(2-Methyl-3- Chloro-4-Hydroxyphenyl)-Anthranilic Acid [cytosol]. Glucuronate transport in via proton symport N-(2-Methyl-3- Chloro-4-Hydroxyphenyl)-Anthranilic Acid, periplasmatic, no gene assigned.
- Tolfenamic Acid M5A [extracellular space] <-> Tolfenamic Acid M5A [periplasm]. Tolfenamic Acid M5A diffusion extracellular to periplasm, no gene assigned.
- proton [periplasm] + Tolfenamic Acid M5A [periplasm] -> proton [cytosol] + Tolfenamic Acid M5A [cytosol]. Glucuronate transport in via proton symport Tolfenamic Acid M5A, periplasmatic, no gene assigned.
- Tolfenamic Acid M5B [extracellular space] <-> Tolfenamic Acid M5B [periplasm]. Tolfenamic Acid M5B diffusion extracellular to periplasm, no gene assigned.
- proton [periplasm] + Tolfenamic Acid M5B [periplasm] -> proton [cytosol] + Tolfenamic Acid M5B [cytosol]. Glucuronate transport in via proton symport Tolfenamic Acid M5B, periplasmatic, no gene assigned.
- N-(2-Methyl-3-Chloro-5-Hydroxyphenyl)-Anthranilic Acid [extracellular space] <-> N-(2-Methyl-3-Chloro-5-Hydroxyphenyl)-Anthranilic Acid [periplasm]. N-(2-Methyl-3-Chloro-5-Hydroxyphenyl)-Anthranilic Acid  diffusion extracellular to periplasm, no gene assigned.
- proton [periplasm] + N-(2-Methyl-3-Chloro-5-Hydroxyphenyl)-Anthranilic Acid [periplasm] -> proton [cytosol] + N-(2-Methyl-3-Chloro-5-Hydroxyphenyl)-Anthranilic Acid [cytosol]. Glucuronate transport in via proton symport N-(2-Methyl-3-Chloro-5-Hydroxyphenyl)-Anthranilic Acid, periplasmatic, no gene assigned.
- N-(2-Methyl-3-Chloro-5-Hydroxyphenyl)-Anthranilic Acid [cytosol] -> N-(2-Methyl-3-Chloro-5-Hydroxyphenyl)-Anthranilic Acid [periplasm]. beta-glucuronidase reaction product export N-(2-Methyl-3-Chloro-5-Hydroxyphenyl)-Anthranilic Acid, periplasmatic, no gene assigned.
- N-(2-Carboxy-3-Chlorophenyl)-Anthranilic Acid [extracellular space] <-> N-(2-Carboxy-3-Chlorophenyl)-Anthranilic Acid [periplasm]. N-(2-Carboxy-3-Chlorophenyl)-Anthranilic Acid  diffusion extracellular to periplasm, no gene assigned.
- proton [periplasm] + N-(2-Carboxy-3-Chlorophenyl)-Anthranilic Acid [periplasm] -> proton [cytosol] + N-(2-Carboxy-3-Chlorophenyl)-Anthranilic Acid [cytosol]. Glucuronate transport in via proton symport N-(2-Carboxy-3-Chlorophenyl)-Anthranilic Acid, periplasmatic, no gene assigned.
- N-(2-Methyl-3-Chloro-4-Metoxyphenyl)-Anthranilic Acid [extracellular space] <-> N-(2-Methyl-3-Chloro-4-Metoxyphenyl)-Anthranilic Acid [periplasm]. N-(2-Methyl-3-Chloro-4-Metoxyphenyl)-Anthranilic Acid  diffusion extracellular to periplasm, no gene assigned.
- proton [periplasm] + N-(2-Methyl-3-Chloro-4-Metoxyphenyl)-Anthranilic Acid [periplasm] -> proton [cytosol] + N-(2-Methyl-3-Chloro-4-Metoxyphenyl)-Anthranilic Acid [cytosol]. Glucuronate transport in via proton symport N-(2-Methyl-3-Chloro-4-Metoxyphenyl)-Anthranilic Acid, periplasmatic, no gene assigned.
- Tolfenamic Acid [cytosol] -> Tolfenamic Acid [periplasm]. beta-glucuronidase reaction product export Tolfenamic Acid, periplasmatic, no gene assigned.
- Tolfenamic Acid [extracellular space] <-> Tolfenamic Acid [periplasm]. Tolfenamic Acid diffusion extracellular to periplasm, no gene assigned.
- Telmisartan Glucuronide [extracellular space] <-> Telmisartan Glucuronide [periplasm]. Telmisartan Glucuronide diffusion extracellular to periplasm, no gene assigned.
- proton [periplasm] + Telmisartan Glucuronide [periplasm] -> proton [cytosol] + Telmisartan Glucuronide [cytosol]. Glucuronate transport in via proton symport Telmisartan Glucuronide, periplasmatic, no gene assigned.
- Telmisartan [cytosol] -> Telmisartan [periplasm]. beta-glucuronidase reaction product export Telmisartan, periplasmatic, no gene assigned.
- Telmisartan [extracellular space] <-> Telmisartan [periplasm]. Telmisartan diffusion extracellular to periplasm, no gene assigned.
- thiomethyl-conjugate-acetaminophen [cytosol] -> thiomethyl-conjugate-acetaminophen [periplasm]. beta-glucuronidase reaction product export thiomethyl-conjugate-acetaminophen, periplasmatic, no gene assigned.
- thiomethyl-conjugate-acetaminophen [extracellular space] <-> thiomethyl-conjugate-acetaminophen [periplasm]. thiomethyl-conjugate-acetaminophen diffusion extracellular to periplasm, no gene assigned.
- Trimethylamine N-oxide [extracellular space] <-> Trimethylamine N-oxide [periplasm]. Trimethylamine N-oxide diffusion extracellular to periplasm, no gene assigned.
- trimethylamine [extracellular space] <-> trimethylamine [periplasm]. trimethylamine diffusion extracellular to periplasm, no gene assigned.
- Tolcapone N-Acetyl Amino Glucuronide [extracellular space] <-> Tolcapone N-Acetyl Amino Glucuronide [periplasm]. Tolcapone N-Acetyl Amino Glucuronide diffusion extracellular to periplasm, no gene assigned.
- proton [periplasm] + Tolcapone N-Acetyl Amino Glucuronide [periplasm] -> proton [cytosol] + Tolcapone N-Acetyl Amino Glucuronide [cytosol]. Glucuronate transport in via proton symport Tolcapone N-Acetyl Amino Glucuronide, periplasmatic, no gene assigned.
- Tolcapone N-Acetyl Amino Metabolite [cytosol] -> Tolcapone N-Acetyl Amino Metabolite [periplasm]. beta-glucuronidase reaction product export Tolcapone N-Acetyl Amino Metabolite, periplasmatic, no gene assigned.
- Tolcapone N-Acetyl Amino Metabolite [extracellular space] <-> Tolcapone N-Acetyl Amino Metabolite [periplasm]. Tolcapone N-Acetyl Amino Metabolite diffusion extracellular to periplasm, no gene assigned.
- Tolcapone Amine Glucuronide [extracellular space] <-> Tolcapone Amine Glucuronide [periplasm]. Tolcapone Amine Glucuronide diffusion extracellular to periplasm, no gene assigned.
- proton [periplasm] + Tolcapone Amine Glucuronide [periplasm] -> proton [cytosol] + Tolcapone Amine Glucuronide [cytosol]. Glucuronate transport in via proton symport Tolcapone Amine Glucuronide, periplasmatic, no gene assigned.
- Tolcapone Amine Derivative [cytosol] -> Tolcapone Amine Derivative [periplasm]. beta-glucuronidase reaction product export Tolcapone Amine Derivative, periplasmatic, no gene assigned.
- Tolcapone Amine Derivative [extracellular space] <-> Tolcapone Amine Derivative [periplasm]. Tolcapone Amine Derivative diffusion extracellular to periplasm, no gene assigned.
- Tolcapone 3-Beta-D-Glucuronide [extracellular space] <-> Tolcapone 3-Beta-D-Glucuronide [periplasm]. Tolcapone 3-Beta-D-Glucuronide diffusion extracellular to periplasm, no gene assigned.
- proton [periplasm] + Tolcapone 3-Beta-D-Glucuronide [periplasm] -> proton [cytosol] + Tolcapone 3-Beta-D-Glucuronide [cytosol]. Glucuronate transport in via proton symport Tolcapone 3-Beta-D-Glucuronide, periplasmatic, no gene assigned.
- Tolcapone [cytosol] -> Tolcapone [periplasm]. beta-glucuronidase reaction product export Tolcapone?Ñ?è, periplasmatic, no gene assigned.
- Tolcapone [extracellular space] <-> Tolcapone [periplasm]. Tolcapone?Ñ?è diffusion extracellular to periplasm, no gene assigned.
- Tempol Hydroxylamine [cytosol] -> Tempol Hydroxylamine [periplasm]. beta-glucuronidase reaction product export Tempol Hydroxylamine, periplasmatic, no gene assigned.
- Tempol Hydroxylamine [extracellular space] <-> Tempol Hydroxylamine [periplasm]. Tempol Hydroxylamine diffusion extracellular to periplasm, no gene assigned.
- Tempol 1-O-Glucuronide And 4-O-Glucoside [extracellular space] <-> Tempol 1-O-Glucuronide And 4-O-Glucoside [periplasm]. Tempol 1-O-Glucuronide And 4-O-Glucoside diffusion extracellular to periplasm, no gene assigned.
- proton [periplasm] + Tempol 1-O-Glucuronide And 4-O-Glucoside [periplasm] -> proton [cytosol] + Tempol 1-O-Glucuronide And 4-O-Glucoside [cytosol]. Glucuronate transport in via proton symport Tempol 1-O-Glucuronide And 4-O-Glucoside, periplasmatic, no gene assigned.
- Tempol 4-O-Glucuronide [extracellular space] <-> Tempol 4-O-Glucuronide [periplasm]. Tempol 4-O-Glucuronide diffusion extracellular to periplasm, no gene assigned.
- proton [periplasm] + Tempol 4-O-Glucuronide [periplasm] -> proton [cytosol] + Tempol 4-O-Glucuronide [cytosol]. Glucuronate transport in via proton symport Tempol 4-O-Glucuronide, periplasmatic, no gene assigned.
- Tempol 4-O-Glucoside [cytosol] -> Tempol 4-O-Glucoside [periplasm]. beta-glucuronidase reaction product export Tempol 4-O-Glucoside, periplasmatic, no gene assigned.
- Tempol 4-O-Glucoside [extracellular space] <-> Tempol 4-O-Glucoside [periplasm]. Tempol 4-O-Glucoside diffusion extracellular to periplasm, no gene assigned.
- Trehalose [extracellular space] <-> Trehalose [periplasm]. Trehalose diffusion extracellular to periplasm, no gene assigned.
- Phosphoenolpyruvate [cytosol] + Trehalose [periplasm] -> Pyruvate [cytosol] + alpha,alpha-Trehalose 6-phosphate [cytosol]. trehalose transport via PEP:Pyr PTS, periplasmatic (EC 2.7.1.69), no gene assigned.
- L-tryptophan [extracellular space] <-> L-tryptophan [periplasm]. L-tryptophan diffusion extracellular to periplasm, no gene assigned.
- proton [periplasm] + L-tryptophan [periplasm] <-> proton [cytosol] + L-tryptophan [cytosol]. L-tryptophan reversible transport via proton symport, periplasmatic, no gene assigned.
- thiomethyl-sulphoxide-acetaminophen-glucuronide [extracellular space] <-> thiomethyl-sulphoxide-acetaminophen-glucuronide [periplasm]. thiomethyl-sulphoxide-acetaminophen-glucuronide diffusion extracellular to periplasm, no gene assigned.
- proton [periplasm] + thiomethyl-sulphoxide-acetaminophen-glucuronide [periplasm] -> proton [cytosol] + thiomethyl-sulphoxide-acetaminophen-glucuronide [cytosol]. Glucuronate transport in via proton symport thiomethyl-sulphoxide-acetaminophen-glucuronide, periplasmatic, no gene assigned.
- thiosulfate(2-) [extracellular space] <-> thiosulfate(2-) [periplasm]. thiosulfate(2-) diffusion extracellular to periplasm, no gene assigned.
- ATP [cytosol] + Water [cytosol] + thiosulfate(2-) [periplasm] -> ADP [cytosol] + proton [cytosol] + hydrogenphosphate [cytosol] + thiosulfate(2-) [cytosol]. thiosulfate transport via ABC system, periplasmatic (EC 3.6.3.25), no gene assigned.
- tetradecanoate (n-C14:0) [extracellular space] <-> tetradecanoate (n-C14:0) [periplasm]. tetradecanoate (n-C14:0) diffusion extracellular to periplasm, no gene assigned.
- proton [periplasm] + tetradecanoate (n-C14:0) [periplasm] -> proton [cytosol] + tetradecanoate (n-C14:0) [cytosol]. Tetradecanoate transport via proton symport, periplasmatic, no gene assigned.
- L-tyrosine [extracellular space] <-> L-tyrosine [periplasm]. L-tyrosine diffusion extracellular to periplasm, no gene assigned.
- proton [periplasm] + L-tyrosine [periplasm] <-> proton [cytosol] + L-tyrosine [cytosol]. L-tyrosine reversible transport via proton symport, periplasmatic, no gene assigned.
- uracil [extracellular space] <-> uracil [periplasm]. uracil diffusion extracellular to periplasm, no gene assigned.
- proton [periplasm] + uracil [periplasm] -> proton [cytosol] + uracil [cytosol]. uracil transport in via proton symport, periplasmatic, no gene assigned.
- Uridine [extracellular space] <-> Uridine [periplasm]. Uridine diffusion extracellular to periplasm, no gene assigned.
- proton [periplasm] + Uridine [periplasm] <-> proton [cytosol] + Uridine [cytosol]. Uridine Transport in via Proton Symport Reversible, periplasmatic, no gene assigned.
- Sodium [periplasm] + Uridine [periplasm] -> Sodium [cytosol] + Uridine [cytosol]. Uridine Transport in via Sodium Symport, periplasmatic, no gene assigned.
- L-valine [extracellular space] <-> L-valine [periplasm]. L-valine diffusion extracellular to periplasm, no gene assigned.
- ATP [cytosol] + Water [cytosol] + L-valine [periplasm] -> ADP [cytosol] + proton [cytosol] + hydrogenphosphate [cytosol] + L-valine [cytosol]. L-valine transport via ABC system, periplasmatic, no gene assigned.
- proton [periplasm] + L-valine [periplasm] <-> proton [cytosol] + L-valine [cytosol]. L-valine reversible transport via proton symport, periplasmatic, no gene assigned.
- Xanthine [extracellular space] <-> Xanthine [periplasm]. Xanthine diffusion extracellular to periplasm, no gene assigned.
- proton [periplasm] + Xanthine [periplasm] -> proton [cytosol] + Xanthine [cytosol]. xanthine transport in via proton symport, periplasmatic, no gene assigned.
- aldehydo-D-xylose [extracellular space] <-> aldehydo-D-xylose [periplasm]. aldehydo-D-xylose diffusion extracellular to periplasm, no gene assigned.
- ATP [cytosol] + Water [cytosol] + aldehydo-D-xylose [periplasm] -> ADP [cytosol] + proton [cytosol] + hydrogenphosphate [cytosol] + aldehydo-D-xylose [cytosol]. D-xylose transport via ABC system, periplasmatic, no gene assigned.
- aldehydo-D-xylose [periplasm] <-> aldehydo-D-xylose [cytosol]. D-Xylose Reversible Transport, periplasmatic, no gene assigned.
- Zinc [extracellular space] <-> Zinc [periplasm]. Zinc diffusion extracellular to periplasm, no gene assigned.
- ATP [cytosol] + Water [cytosol] + Zinc [periplasm] -> ADP [cytosol] + proton [cytosol] + hydrogenphosphate [cytosol] + Zinc [cytosol]. zinc transport via ABC system, periplasmatic (EC 3.6.3.5), no gene assigned.